A KEGG organism pathway
Organism: Actinomyces naeslundii (Prokaryotes > Bacteria > Actinomycetota > Actinomyces) (part 3 of 5)
Genes are placed on KEGG's reference pathway by orthology. The organism may not use every step.

## Reaction sequence 40 (genes listed for only part of it)
7) Coproporphyrinogen III <=> Coproporphyrin III. Coproporphyrinogen III + 3 Oxygen <=> Coproporphyrin III + 3 Hydrogen peroxide (R04178, EC 1.3.3.15). Catalysed by protoporphyrinogen/coproporphyrinogen III oxidase: ATCC27039_20580.
8) Coproporphyrin III <=> Fe-coproporphyrin III. Fe-coproporphyrin III + 2 H+ <=> Coproporphyrin III + Fe2+ (R11329, EC 4.99.1.9). Catalysed by protoporphyrin/coproporphyrin ferrochelatase: hemH_1, hemH_2.
9) Fe-coproporphyrin III <=> Heme. Reaction R11522. No gene is listed for this step.

## Reaction sequence 41 (genes listed for only part of it)
1) Phosphoenolpyruvate + D-Erythrose 4-phosphate <=> 2-Dehydro-3-deoxy-D-arabino-heptonate 7-phosphate. Phosphoenolpyruvate + D-Erythrose 4-phosphate + H2O <=> 2-Dehydro-3-deoxy-D-arabino-heptonate 7-phosphate + Orthophosphate (R01826, EC 2.5.1.54). Catalysed by 3-deoxy-7-phosphoheptulonate synthase: ATCC27039_07820.
2) 2-Dehydro-3-deoxy-D-arabino-heptonate 7-phosphate <=> 3-Dehydroquinate. 2-Dehydro-3-deoxy-D-arabino-heptonate 7-phosphate <=> 3-Dehydroquinate + Orthophosphate (R03083, EC 4.2.3.4). Catalysed by shikimate kinase / 3-dehydroquinate synthase: ATCC27039_10010.
3) 3-Dehydroquinate <=> 3-Dehydroshikimate. Reaction R03084. No gene is listed for this step.
4) 3-Dehydroshikimate <=> Shikimate. Reaction R02413. No gene is listed for this step.
5) Shikimate <=> Shikimate 3-phosphate. ATP + Shikimate <=> ADP + Shikimate 3-phosphate (R02412, EC 2.7.1.71). Catalysed by shikimate kinase / 3-dehydroquinate synthase: ATCC27039_10010.
6) Shikimate 3-phosphate <=> 5-O-(1-Carboxyvinyl)-3-phosphoshikimate. Phosphoenolpyruvate + Shikimate 3-phosphate <=> Orthophosphate + 5-O-(1-Carboxyvinyl)-3-phosphoshikimate (R03460, EC 2.5.1.19). Catalysed by 3-phosphoshikimate 1-carboxyvinyltransferase: aroA (ATCC27039_15430).
7) 5-O-(1-Carboxyvinyl)-3-phosphoshikimate <=> Chorismate. 5-O-(1-Carboxyvinyl)-3-phosphoshikimate <=> Chorismate + Orthophosphate (R01714, EC 4.2.3.5). Catalysed by chorismate synthase: aroC (ATCC27039_10020).

## Reaction sequence 42 (genes listed for only part of it)
1) Chorismate <=> Isochorismate (R01717, EC 5.4.4.2). Catalysed by menaquinone-specific isochorismate synthase: ATCC27039_17070.
2) Isochorismate <=> 2-Succinyl-5-enolpyruvyl-6-hydroxy-3-cyclohexene-1-carboxylate. Reaction R08165. No gene is listed for this step.
3) 2-Succinyl-5-enolpyruvyl-6-hydroxy-3-cyclohexene-1-carboxylate <=> (1R,6R)-6-Hydroxy-2-succinylcyclohexa-2,4-diene-1-carboxylate. Reaction R08166. No gene is listed for this step.
4) (1R,6R)-6-Hydroxy-2-succinylcyclohexa-2,4-diene-1-carboxylate <=> 2-Succinylbenzoate. 2-Succinylbenzoate + H2O <=> (1R,6R)-6-Hydroxy-2-succinylcyclohexa-2,4-diene-1-carboxylate (R04031, EC 4.2.1.113). Catalysed by o-succinylbenzoate synthase: menC (ATCC27039_17100).
5) 2-Succinylbenzoate <=> 2-Succinylbenzoyl-CoA. Reaction R04030. No gene is listed for this step.
6) 2-Succinylbenzoyl-CoA <=> 1,4-Dihydroxy-2-naphthoyl-CoA. 2-Succinylbenzoyl-CoA <=> 1,4-Dihydroxy-2-naphthoyl-CoA + H2O (R07263, EC 4.1.3.36). Catalysed by naphthoate synthase: menB (ATCC27039_17210).
7) 1,4-Dihydroxy-2-naphthoyl-CoA <=> 1,4-Dihydroxy-2-naphthoate. Reaction R07262. No gene is listed for this step.
8) 1,4-Dihydroxy-2-naphthoate + all-trans-Polyprenyl diphosphate <=> Demethylmenaquinol. all-trans-Polyprenyl diphosphate + 1,4-Dihydroxy-2-naphthoate <=> Demethylmenaquinol + Diphosphate + CO2 (R10757, EC 2.5.1.74). Catalysed by 1,4-dihydroxy-2-naphthoate polyprenyltransferase: menA (ATCC27039_17270).
9) Demethylmenaquinol <=> Menaquinol. Demethylmenaquinol + S-Adenosyl-L-methionine <=> Menaquinol + S-Adenosyl-L-homocysteine (R09736, EC 2.1.1.163). Catalysed by demethylmenaquinone methyltransferase / 2-methoxy-6-polyprenyl-1,4-benzoquinol methylase: menG (ATCC27039_17060).

## Reaction sequence 43 (genes listed for only part of it)
1) D-Glucose 1-phosphate <=> ADP-glucose. ATP + D-Glucose 1-phosphate <=> Diphosphate + ADP-glucose (R00948, EC 2.7.7.27). Catalysed by glucose-1-phosphate adenylyltransferase: glgC (ATCC27039_07630).
2) ADP-glucose <=> Amylose. Reaction R02421. No gene is listed for this step.
3) Amylose <=> Starch (R02110, EC 2.4.1.18). Catalysed by 1,4-alpha-glucan branching enzyme: glgB (ATCC27039_14750).
4) Starch <=> Maltodextrin. Starch + n H2O <=> (n+1) Maltodextrin (R11261, EC 3.2.1.68). Catalysed by isoamylase: ATCC27039_10560, ATCC27039_14690.
5) Maltodextrin <=> 1-alpha-D-[(1->4)-alpha-D-Glucosyl](n-1)-alpha-D-glucopyranoside (R01824, EC 5.4.99.15). Catalysed by (1->4)-alpha-D-glucan 1-alpha-D-glucosylmutase: ATCC27039_10570.
6) 1-alpha-D-[(1->4)-alpha-D-Glucosyl](n-1)-alpha-D-glucopyranoside <=> alpha,alpha-Trehalose. 1-alpha-D-[(1->4)-alpha-D-Glucosyl](n-1)-alpha-D-glucopyranoside + H2O <=> alpha,alpha-Trehalose + Maltodextrin (R11256, EC 3.2.1.141). Catalysed by maltooligosyltrehalose trehalohydrolase: ATCC27039_10580.

## Reaction sequence 44 (genes listed for only part of it)
1) UDP <=> dUDP. Reaction R02018 (nrdE2, nrdF2), as in step 7 of reaction sequence 10.
2) dUDP <=> dUTP. Reaction R02331 (ndk), as in step 8 of reaction sequence 10.
3) dUTP <=> dUMP. Reaction R02100. No gene is listed for this step.
4) dUMP <=> dTMP. dUMP + 5,10-Methylenetetrahydrofolate <=> Dihydrofolate + dTMP (R02101, EC 2.1.1.45). Catalysed by thymidylate synthase: thyA (ATCC27039_04270).
5) dTMP <=> dTDP. ATP + dTMP <=> ADP + dTDP (R02094, EC 2.7.4.9). Catalysed by dTMP kinase: ATCC27039_19850.
6) dTDP <=> dTTP. ATP + dTDP <=> ADP + dTTP (R02093, EC 2.7.4.6). Catalysed by nucleoside-diphosphate kinase: ndk.

## Reaction sequence 45 (genes listed for only part of it)
1) Acetyl-CoA <=> Acetoacetyl-CoA. Reaction R00238. No gene is listed for this step.
2) Acetoacetyl-CoA + Acetyl-CoA <=> (S)-3-Hydroxy-3-methylglutaryl-CoA. Reaction R01978. No gene is listed for this step.
3) (S)-3-Hydroxy-3-methylglutaryl-CoA <=> (R)-Mevalonate. Reaction R02082. No gene is listed for this step.
4) (R)-Mevalonate <=> (R)-5-Phosphomevalonate. ATP + (R)-Mevalonate <=> ADP + (R)-5-Phosphomevalonate (R02245, EC 2.7.1.36). Catalysed by mevalonate kinase: mvk (ATCC27039_12780).
5) (R)-5-Phosphomevalonate <=> (R)-5-Diphosphomevalonate. ATP + (R)-5-Phosphomevalonate <=> ADP + (R)-5-Diphosphomevalonate (R03245, EC 2.7.4.2). Catalysed by phosphomevalonate kinase: mvaK (ATCC27039_12800).
6) (R)-5-Diphosphomevalonate <=> Isopentenyl diphosphate. ATP + (R)-5-Diphosphomevalonate <=> ADP + Orthophosphate + Isopentenyl diphosphate + CO2 (R01121, EC 4.1.1.33). Catalysed by diphosphomevalonate decarboxylase: mvd (ATCC27039_12790).
7) Isopentenyl diphosphate <=> Dimethylallyl diphosphate. Reaction R01123 (fni), as in step 8 of reaction sequence 9.

## Reaction sequence 46 (genes listed for only part of it)
1) Nitrate <=> Nitrite. Nitrite + Acceptor + H2O <=> Nitrate + Reduced acceptor (R00798, EC 1.7.99.-). Catalysed by nitrate reductase / nitrite oxidoreductase, alpha subunit: ATCC27039_15580; nitrate reductase / nitrite oxidoreductase, beta subunit: ATCC27039_15590; nitrate reductase gamma subunit: ATCC27039_15610.
2) Nitrite <=> Nitric oxide. Nitric oxide + H2O + Ferricytochrome c <=> Nitrite + Ferrocytochrome c + H+ (R00783, EC 1.7.2.1). Catalysed by nitrite reductase (NO-forming): ATCC27039_15460. Alternatively: Nitric oxide + H2O + Oxidized azurin <=> Nitrite + Reduced azurin + H+ (R00785, EC 1.7.2.1). Catalysed by nitrite reductase (NO-forming): ATCC27039_15460.
3) Nitric oxide <=> Nitrous oxide. 2 Nitric oxide + 2 Ferrocytochrome c + 2 H+ <=> Nitrous oxide + 2 Ferricytochrome c + H2O (R00294, EC 1.7.2.5). Catalysed by nitric oxide reductase subunit B: ATCC27039_12690.
4) Nitrous oxide <=> Nitrogen. Reaction R02804. No gene is listed for this step.

## Reaction sequence 47
1) Acetyl-CoA <=> Malonyl-CoA. ATP + Acetyl-CoA + HCO3- <=> ADP + Orthophosphate + Malonyl-CoA (R00742, EC 6.4.1.2). Catalysed by acetyl-CoA/propionyl-CoA/long-chain acyl-CoA carboxylase, biotin carboxylase, biotin carboxyl carrier protein: bccA (ATCC27039_09710).
2) Malonyl-CoA <=> Malonyl-[acyl-carrier protein]. Malonyl-CoA + Acyl-carrier protein <=> CoA + Malonyl-[acyl-carrier protein] (R01626, EC 2.3.1.-). Catalysed by fatty acid synthase, bacteria type: fas.
3) From the substrate of step 1: Acetyl-CoA <=> Acetyl-[acyl-carrier protein]. Acetyl-CoA + Acyl-carrier protein <=> CoA + Acetyl-[acyl-carrier protein] (R01624, EC 2.3.1.-). Catalysed by fatty acid synthase, bacteria type: fas.
4) Acetyl-[acyl-carrier protein] + Malonyl-[acyl-carrier protein] <=> Acetoacetyl-[acp]. Reaction R04355 (ATCC27039_11060, fas), as in step 1 of reaction sequence 1.

## Reaction sequence 48 (genes listed for only part of it)
1) GTP <=> (8S)-3',8-Cyclo-7,8-dihydroguanosine 5'-triphosphate. GTP + S-Adenosyl-L-methionine + Reduced acceptor <=> (8S)-3',8-Cyclo-7,8-dihydroguanosine 5'-triphosphate + 5'-Deoxyadenosine + L-Methionine + Acceptor (R09394, EC 4.1.99.22). Catalysed by GTP 3',8-cyclase: moaA (ATCC27039_15500).
2) (8S)-3',8-Cyclo-7,8-dihydroguanosine 5'-triphosphate <=> Precursor Z. (8S)-3',8-Cyclo-7,8-dihydroguanosine 5'-triphosphate + H2O <=> Precursor Z + Diphosphate (R11372, EC 4.6.1.17). Catalysed by cyclic pyranopterin monophosphate synthase: moaC (ATCC27039_15540).
3) Precursor Z <=> Molybdopterin. Precursor Z + 2 Thiocarboxy-[sulfur-carrier protein] <=> Molybdopterin + 2 Sulfur-carrier protein (R09395, EC 2.8.1.12). Catalysed by molybdopterin synthase catalytic subunit: ATCC27039_15520.
4) Molybdopterin <=> Adenylated molybdopterin. Reaction R09726. No gene is listed for this step.
5) Adenylated molybdopterin <=> Molybdoenzyme molybdenum cofactor. Adenylated molybdopterin + Molybdate <=> Molybdoenzyme molybdenum cofactor + AMP + H2O (R09735, EC 2.10.1.1). Catalysed by molybdopterin molybdotransferase: ATCC27039_15530, ATCC27039_26170.

## Reaction sequence 49 (genes listed for only part of it)
1) AMP <=> IMP. Reaction R00181. No gene is listed for this step.
2) IMP <=> Inosine. IMP + H2O <=> Inosine + Orthophosphate (R01126, EC 3.1.3.5). Catalysed by 5'-nucleotidase: ATCC27039_18680.
3) From the substrate of step 1: AMP <=> Adenosine. AMP + H2O <=> Adenosine + Orthophosphate (R00183, EC 3.1.3.5). Catalysed by 5'-nucleotidase: ATCC27039_18680.
4) Adenosine <=> Inosine. Adenosine + H2O <=> Inosine + Ammonia (R01560, EC 3.5.4.4). Catalysed by adenosine deaminase: ATCC27039_01470.
5) Inosine <=> Hypoxanthine. Inosine + Orthophosphate <=> Hypoxanthine + alpha-D-Ribose 1-phosphate (R01863, EC 2.4.2.1). Catalysed by purine-nucleoside phosphorylase: punA (ATCC27039_04110), ATCC27039_21500; purine-nucleoside phosphorylase: deoD (ATCC27039_06710).
6) Hypoxanthine <=> Xanthine. Reaction R01768 or R01769. No gene is listed for this step.
7) Xanthine <=> Urate. Reaction R02103 or R02107. No gene is listed for this step.

## Reaction sequence 50
1) Chorismate <=> Prephenate (R01715, EC 5.4.99.5). Catalysed by chorismate mutase: ATCC27039_13840.
2) Prephenate <=> Phenylpyruvate. Prephenate <=> Phenylpyruvate + H2O + CO2 (R01373, EC 4.2.1.51). Catalysed by prephenate dehydratase: pheA (ATCC27039_21860).
3) Phenylpyruvate <=> L-Phenylalanine. L-Phenylalanine + 2-Oxoglutarate <=> Phenylpyruvate + L-Glutamate (R00694, EC 2.6.1.1, 2.6.1.9). Catalysed by aspartate aminotransferase: ATCC27039_01510; histidinol-phosphate aminotransferase: hisC, pat.

## Reaction sequence 51
1) Chorismate <=> Prephenate. Reaction R01715 (ATCC27039_13840), as in step 1 of reaction sequence 50.
2) Prephenate <=> 3-(4-Hydroxyphenyl)pyruvate. Prephenate + NAD+ <=> 3-(4-Hydroxyphenyl)pyruvate + CO2 + NADH + H+ (R01728, EC 1.3.1.12). Catalysed by prephenate dehydrogenase: ATCC27039_09050.
3) 3-(4-Hydroxyphenyl)pyruvate <=> L-Tyrosine. L-Tyrosine + 2-Oxoglutarate <=> 3-(4-Hydroxyphenyl)pyruvate + L-Glutamate (R00734, EC 2.6.1.1, 2.6.1.9). Catalysed by aspartate aminotransferase: ATCC27039_01510; histidinol-phosphate aminotransferase: hisC, pat.

## Reaction sequence 52 (genes listed for only part of it)
1) L-Glutamate <=> 4-Aminobutanoate. Reaction R00261. No gene is listed for this step.
2) 4-Aminobutanoate <=> Succinate semialdehyde. 4-Aminobutanoate + 2-Oxoglutarate <=> Succinate semialdehyde + L-Glutamate (R01648, EC 2.6.1.19). Catalysed by 4-aminobutyrate aminotransferase / (S)-3-amino-2-methylpropionate transaminase / 5-aminovalerate transaminase: gabT (ATCC27039_00990).
3) Succinate semialdehyde <=> Succinate. Succinate semialdehyde + NAD+ + H2O <=> Succinate + NADH + H+ (R00713, EC 1.2.1.16). Catalysed by succinate-semialdehyde dehydrogenase / glutarate-semialdehyde dehydrogenase: ATCC27039_00970. Alternatively: Succinate semialdehyde + NADP+ + H2O <=> Succinate + NADPH + H+ (R00714, EC 1.2.1.16, 1.2.1.79). Catalysed by succinate-semialdehyde dehydrogenase / glutarate-semialdehyde dehydrogenase: ATCC27039_00970.

## Reaction sequence 53 (genes listed for only part of it)
1) Sulfate <=> Adenylyl sulfate. ATP + Sulfate <=> Diphosphate + Adenylyl sulfate (R00529, EC 2.7.7.4). Catalysed by sulfate adenylyltransferase subunit 1: cysN (ATCC27039_13570); sulfate adenylyltransferase subunit 2: cysD (ATCC27039_13560).
2) Adenylyl sulfate <=> 3'-Phosphoadenylyl sulfate. Reaction R00509. No gene is listed for this step.
3) 3'-Phosphoadenylyl sulfate <=> Sulfite. Thioredoxin + 3'-Phosphoadenylyl sulfate <=> Thioredoxin disulfide + Sulfite + Adenosine 3',5'-bisphosphate (R02021, EC 1.8.4.8). Catalysed by phosphoadenosine phosphosulfate reductase: cysH (ATCC27039_13550).
4) Sulfite <=> Hydrogen sulfide. Hydrogen sulfide + 6 Oxidized ferredoxin + 3 H2O <=> Sulfite + 6 Reduced ferredoxin + 6 H+ (R00859, EC 1.8.7.1). Catalysed by sulfite reductase (ferredoxin): nirA (ATCC27039_13540).

## Reaction sequence 54 (genes listed for only part of it)
1) Pyruvate <=> (R)-2-Methylmalate. Reaction R07399. No gene is listed for this step.
2) (R)-2-Methylmalate <=> 2-Methylmaleate. (R)-2-Methylmalate <=> 2-Methylmaleate + H2O (R03896, EC 4.2.1.35). Catalysed by 3-isopropylmalate/(R)-2-methylmalate dehydratase large subunit: leuC; 3-isopropylmalate/(R)-2-methylmalate dehydratase small subunit: leuD.
3) 2-Methylmaleate <=> D-erythro-3-Methylmalate. 2-Methylmaleate + H2O <=> D-erythro-3-Methylmalate (R03898, EC 4.2.1.35). Catalysed by 3-isopropylmalate/(R)-2-methylmalate dehydratase large subunit: leuC; 3-isopropylmalate/(R)-2-methylmalate dehydratase small subunit: leuD.
4) D-erythro-3-Methylmalate <=> 2-Oxobutanoate. 2-Oxobutanoate + CO2 + NADH + H+ <=> D-erythro-3-Methylmalate + NAD+ (R00994, EC 1.1.1.85). Catalysed by 3-isopropylmalate dehydrogenase: leuB.

## Reaction sequence 55 (genes listed for only part of it)
1) D-Galactose <=> alpha-D-Galactose (R10619, EC 5.1.3.3). Catalysed by aldose 1-epimerase: yihR (ATCC27039_02680).
2) alpha-D-Galactose <=> alpha-D-Galactose 1-phosphate. ATP + alpha-D-Galactose <=> ADP + alpha-D-Galactose 1-phosphate (R01092, EC 2.7.1.6). Catalysed by galactokinase: galK (ATCC27039_03690), ATCC27039_17170.
3) alpha-D-Galactose 1-phosphate + UDP-glucose <=> UDP-alpha-D-galactose + D-Glucose 1-phosphate. Reaction R00955. No gene is listed for this step.
4) UDP-alpha-D-galactose <=> UDP-glucose. UDP-glucose <=> UDP-alpha-D-galactose (R00291, EC 5.1.3.2). Catalysed by UDP-glucose 4-epimerase: galE (ATCC27039_16610).

## Reaction sequence 56 (genes listed for only part of it)
1) L-Methionine <=> S-Adenosyl-L-methionine. Orthophosphate + Diphosphate + S-Adenosyl-L-methionine <=> ATP + L-Methionine + H2O (R00177, EC 2.5.1.6). Catalysed by S-adenosylmethionine synthetase: metK (ATCC27039_09840).
2) S-Adenosyl-L-methionine <=> S-Adenosyl-L-homocysteine. Reaction R10404. No gene is listed for this step.
3) S-Adenosyl-L-homocysteine <=> S-Ribosyl-L-homocysteine. S-Adenosyl-L-homocysteine + H2O <=> S-Ribosyl-L-homocysteine + Adenine (R00194, EC 3.2.2.9). Catalysed by adenosylhomocysteine nucleosidase: ATCC27039_24000.
4) S-Ribosyl-L-homocysteine <=> L-Homocysteine. S-Ribosyl-L-homocysteine <=> (S)-4,5-Dihydroxypentane-2,3-dione + L-Homocysteine (R01291, EC 4.4.1.21). Catalysed by S-ribosylhomocysteine lyase: luxS (ATCC27039_24020).
5) L-Homocysteine <=> L-Cystathionine. Reaction R10305. No gene is listed for this step.
6) L-Cystathionine <=> L-Cysteine. Reaction R01001. No gene is listed for this step.

## Reaction sequence 57 (genes listed for only part of it)
1) D-Glucose 1-phosphate <=> dTDP-glucose. dTTP + D-Glucose 1-phosphate <=> Diphosphate + dTDP-glucose (R02328, EC 2.7.7.24). Catalysed by glucose-1-phosphate thymidylyltransferase: rmlA (ATCC27039_16230), ATCC27039_17160.
2) dTDP-glucose <=> dTDP-4-oxo-6-deoxy-D-glucose. dTDP-glucose <=> dTDP-4-oxo-6-deoxy-D-glucose + H2O (R06513, EC 4.2.1.46). Catalysed by dTDP-glucose 4,6-dehydratase: ATCC27039_16380.
3) dTDP-4-oxo-6-deoxy-D-glucose <=> dTDP-4-dehydro-beta-L-rhamnose. Reaction R06514. No gene is listed for this step.
4) dTDP-4-dehydro-beta-L-rhamnose <=> dTDP-L-rhamnose. dTDP-L-rhamnose + NADP+ <=> dTDP-4-dehydro-beta-L-rhamnose + NADPH + H+ (R02777, EC 1.1.1.133). Catalysed by dTDP-4-dehydrorhamnose reductase: ATCC27039_16250.

## Reaction sequence 58 (genes listed for only part of it)
1) Glycine + NAD+ <=> ADP-5-ethyl-4-methylthiazole-2-carboxylate. Reaction R12026. No gene is listed for this step.
2) ADP-5-ethyl-4-methylthiazole-2-carboxylate <=> 2-(2-Carboxy-4-methylthiazol-5-yl)ethyl phosphate. Reaction R10711. No gene is listed for this step.
3) New starting compound: Aminoimidazole ribotide <=> 4-Amino-2-methyl-5-(phosphooxymethyl)pyrimidine. Reaction R03472. No gene is listed for this step.
4) 4-Amino-2-methyl-5-(phosphooxymethyl)pyrimidine <=> 4-Amino-5-hydroxymethyl-2-methylpyrimidine diphosphate. Reaction R04509 (thiD), as in step 3 of reaction sequence 24.
5) 4-Amino-5-hydroxymethyl-2-methylpyrimidine diphosphate + 2-(2-Carboxy-4-methylthiazol-5-yl)ethyl phosphate <=> Thiamin monophosphate. 4-Amino-5-hydroxymethyl-2-methylpyrimidine diphosphate + 2-(2-Carboxy-4-methylthiazol-5-yl)ethyl phosphate <=> Thiamin monophosphate + Diphosphate + CO2 (R10712, EC 2.5.1.3). Catalysed by thiamine-phosphate pyrophosphorylase: thiE.
6) Thiamin monophosphate <=> Thiamin diphosphate. ATP + Thiamin monophosphate <=> ADP + Thiamin diphosphate (R00617, EC 2.7.4.16). Catalysed by thiamine-monophosphate kinase: thiL (ATCC27039_06180).

## Reaction sequence 59 (genes listed for only part of it)
1) L-Arginine <=> Agmatine. Reaction R00566. No gene is listed for this step.
2) Agmatine <=> Putrescine. Reaction R01157. No gene is listed for this step.
3) New starting compound: S-Adenosyl-L-methionine <=> S-Adenosylmethioninamine. S-Adenosyl-L-methionine + H+ <=> S-Adenosylmethioninamine + CO2 (R00178, EC 4.1.1.50). Catalysed by S-adenosylmethionine decarboxylase: ATCC27039_11280.
4) S-Adenosylmethioninamine + Putrescine <=> Spermidine. S-Adenosylmethioninamine + Putrescine <=> 5'-Methylthioadenosine + Spermidine (R01920, EC 2.5.1.16). Catalysed by spermidine synthase: speE1 (ATCC27039_11250).

## Reaction sequence 60
1) Starch <=> D-Glucose 1-phosphate. Starch + Orthophosphate <=> Amylose + D-Glucose 1-phosphate (R02111, EC 2.4.1.1). Catalysed by glycogen phosphorylase: ATCC27039_14760; 4-alpha-glucanotransferase: ATCC27039_14080.
2) D-Glucose 1-phosphate <=> D-Glucose 6-phosphate (R08639, EC 5.4.2.2). Catalysed by phosphoglucomutase: ATCC27039_22110.

## Reaction sequence 61 (genes listed for only part of it)
1) GMP <=> Guanosine. GMP + H2O <=> Guanosine + Orthophosphate (R01227, EC 3.1.3.5). Catalysed by 5'-nucleotidase: ATCC27039_18680.
2) Guanosine <=> Guanine. Guanosine + Orthophosphate <=> Guanine + alpha-D-Ribose 1-phosphate (R02147, EC 2.4.2.1). Catalysed by purine-nucleoside phosphorylase: punA, ATCC27039_21500; purine-nucleoside phosphorylase: deoD.
3) Guanine <=> Xanthine. Reaction R01676. No gene is listed for this step.
4) Xanthine <=> Urate. Reaction R02103 or R02107. No gene is listed for this step.

## Further reactions
3-Oxopropanoate <=> 3-Hydroxypropanoate. 3-Hydroxypropanoate + NADP+ <=> 3-Oxopropanoate + NADPH + H+ (R09289, EC 1.1.1.-). Catalysed by 3-hydroxypropanoate dehydrogenase: ATCC27039_24940.
Propanoyl-CoA <=> (S)-Methylmalonyl-CoA. ATP + Propanoyl-CoA + HCO3- <=> ADP + Orthophosphate + (S)-Methylmalonyl-CoA (R01859, EC 6.4.1.3). Catalysed by propionyl-CoA carboxylase beta subunit: pccB (ATCC27039_09700); acetyl-CoA/propionyl-CoA/long-chain acyl-CoA carboxylase, biotin carboxylase, biotin carboxyl carrier protein: bccA.
Long-chain trans-2-enoyl-[acyl-carrier protein] => Long-chain acyl-[acyl-carrier protein]. Long-chain acyl-[acyl-carrier protein] + NAD+ <=> Long-chain trans-2-enoyl-[acyl-carrier protein] + NADH + H+ (R13261, EC 1.3.1.118). Catalysed by meromycolic acid enoyl-[acyl-carrier protein] reductase: ATCC27039_07600.
Very-long-chain trans-2-enoyl-[acyl-carrier protein] => Very-long-chain acyl-[acyl-carrier protein]. Very-long-chain acyl-[acyl-carrier protein] + NAD+ <=> Very-long-chain trans-2-enoyl-[acyl-carrier protein] + NADH + H+ (R13265, EC 1.3.1.118). Catalysed by meromycolic acid enoyl-[acyl-carrier protein] reductase: ATCC27039_07600.
Ultra-long-chain mono-unsaturated trans-2-enoyl-[acyl-carrier protein] <=> Ultra-long-chain mono-unsaturated acyl-[acyl-carrier protein]. Ultra-long-chain mono-unsaturated acyl-[acyl-carrier protein] + NAD+ <=> Ultra-long-chain mono-unsaturated trans-2-enoyl-[acyl-carrier protein] + NADH + H+ (R13269, EC 1.3.1.118). Catalysed by meromycolic acid enoyl-[acyl-carrier protein] reductase: ATCC27039_07600.
Ultra-long-chain di-unsaturated trans-2-enoyl-[acyl-carrier protein] <=> Ultra-long-chain di-unsaturated acyl-[acyl-carrier protein]. Ultra-long-chain di-unsaturated acyl-[acyl-carrier protein] + NAD+ <=> Ultra-long-chain di-unsaturated trans-2-enoyl-[acyl-carrier protein] + NADH + H+ (R13273, EC 1.3.1.118). Catalysed by meromycolic acid enoyl-[acyl-carrier protein] reductase: ATCC27039_07600.
Pyruvate <=> Phosphoenolpyruvate. ATP + Pyruvate + Orthophosphate <=> AMP + Phosphoenolpyruvate + Diphosphate (R00206, EC 2.7.9.1). Catalysed by pyruvate, orthophosphate dikinase: ATCC27039_00400.
2-Oxoglutarate <=> L-Glutamate. L-Glutamate + NADP+ + H2O <=> 2-Oxoglutarate + Ammonia + NADPH + H+ (R00248, EC 1.4.1.3, 1.4.1.4). Catalysed by glutamate dehydrogenase (NAD(P)+): ATCC27039_00980; glutamate dehydrogenase (NADP+): ATCC27039_18690.
D-Erythrose 4-phosphate + Glycerone phosphate <=> Sedoheptulose 1,7-bisphosphate. Sedoheptulose 1,7-bisphosphate <=> Glycerone phosphate + D-Erythrose 4-phosphate (R01829, EC 4.1.2.13). Catalysed by fructose-bisphosphate aldolase, class II: fba.
5'-Methylthioadenosine <=> 5-Methylthio-D-ribose. 5'-Methylthioadenosine + H2O <=> Adenine + 5-Methylthio-D-ribose (R01401, EC 3.2.2.9). Catalysed by adenosylhomocysteine nucleosidase: ATCC27039_24000.
Uroporphyrinogen III <=> Precorrin 2. 2 S-Adenosyl-L-methionine + Uroporphyrinogen III <=> 2 S-Adenosyl-L-homocysteine + Precorrin 2 (R03194, EC 2.1.1.107). Catalysed by uroporphyrin-III C-methyltransferase: ATCC27039_13580.
5-Aminopentanoate <=> 5-Oxopentanoate. 5-Aminopentanoate + 2-Oxoglutarate <=> 5-Oxopentanoate + L-Glutamate (R02274, EC 2.6.1.48). Catalysed by 4-aminobutyrate aminotransferase / (S)-3-amino-2-methylpropionate transaminase / 5-aminovalerate transaminase: gabT.
5-Oxopentanoate <=> Glutarate. 5-Oxopentanoate + NAD+ + H2O <=> Glutarate + NADH + H+ (R02401, EC 1.2.1.20). Catalysed by succinate-semialdehyde dehydrogenase / glutarate-semialdehyde dehydrogenase: ATCC27039_00970.
L-2-Aminoadipate <=> 2-Oxoadipate. L-2-Aminoadipate + 2-Oxoglutarate <=> 2-Oxoadipate + L-Glutamate (R01939, EC 2.6.1.39). Catalysed by 2-aminoadipate transaminase: avtA (ATCC27039_23650).
D-Glycerate <=> 2-Phospho-D-glycerate. D-Glycerate + ATP <=> 2-Phospho-D-glycerate + ADP (R08572, EC 2.7.1.165). Catalysed by glycerate 2-kinase: ATCC27039_09660, ATCC27039_21800.
Glyoxylate + L-Glutamate <=> 2-Oxoglutarate + Glycine. Glycine + 2-Oxoglutarate <=> Glyoxylate + L-Glutamate (R00372, EC 2.6.1.-). Catalysed by 2-aminoadipate transaminase: avtA.
Glyoxylate <=> Glycine. L-Alanine + Glyoxylate <=> Pyruvate + Glycine (R00369, EC 2.6.1.-). Catalysed by 2-aminoadipate transaminase: avtA.
Glycine <=> Ammonia. Glycine + Tetrahydrofolate + NAD+ <=> 5,10-Methylenetetrahydrofolate + Ammonia + CO2 + NADH + H+ (R01221, EC 1.4.1.27). Catalysed by dihydrolipoyl dehydrogenase: pdhD.
Malonyl-[acp] methyl ester <=> 3-Ketoglutaryl-[acp] methyl ester. Malonyl-[acp] methyl ester + Malonyl-[acyl-carrier protein] <=> 3-Ketoglutaryl-[acp] methyl ester + CO2 + Acyl-carrier protein (R10115, EC 2.3.1.179). Catalysed by 3-oxoacyl-[acyl-carrier-protein] synthase II: ATCC27039_11060.
3-Ketoglutaryl-[acp] methyl ester <=> 3-Hydroxyglutaryl-[acp] methyl ester. 3-Ketoglutaryl-[acp] methyl ester + NADPH + H+ <=> 3-Hydroxyglutaryl-[acp] methyl ester + NADP+ (R10116, EC 1.1.1.100). Catalysed by 3-oxoacyl-[acyl-carrier protein] reductase: ATCC27039_07590, fabG.
Glutaryl-[acp] methyl ester <=> 3-Ketopimeloyl-[acp] methyl ester. Glutaryl-[acp] methyl ester + Malonyl-[acyl-carrier protein] <=> 3-Ketopimeloyl-[acp] methyl ester + CO2 + Acyl-carrier protein (R10119, EC 2.3.1.179). Catalysed by 3-oxoacyl-[acyl-carrier-protein] synthase II: ATCC27039_11060.
3-Ketopimeloyl-[acp] methyl ester <=> 3-Hydroxypimeloyl-[acp] methyl ester. 3-Ketopimeloyl-[acp] methyl ester + NADPH + H+ <=> 3-Hydroxypimeloyl-[acp] methyl ester + NADP+ (R10120, EC 1.1.1.100). Catalysed by 3-oxoacyl-[acyl-carrier protein] reductase: ATCC27039_07590, fabG.
D-Ribulose 1-phosphate <=> Glycerone phosphate. D-Ribulose 1-phosphate <=> Glycerone phosphate + Glycolaldehyde (R12696, EC 4.1.2.17). Catalysed by L-fuculose-phosphate aldolase: fucA (ATCC27039_06240).
2-Methoxy-6-all-trans-polyprenyl-1,4-benzoquinol <=> 5-Methoxy-2-methyl-3-(all-trans-polyprenyl)benzene-1,4-diol. S-Adenosyl-L-methionine + 2-Methoxy-6-all-trans-polyprenyl-1,4-benzoquinol <=> S-Adenosyl-L-homocysteine + 5-Methoxy-2-methyl-3-(all-trans-polyprenyl)benzene-1,4-diol (R09737, EC 2.1.1.201). Catalysed by demethylmenaquinone methyltransferase / 2-methoxy-6-polyprenyl-1,4-benzoquinol methylase: menG.
UDP-glucose <=> UDP-glucuronate. UDP-glucose + H2O + 2 NAD+ <=> UDP-glucuronate + 2 NADH + 2 H+ (R00286, EC 1.1.1.22). Catalysed by UDPglucose 6-dehydrogenase: ATCC27039_06550, ATCC27039_13370.
Nicotinate D-ribonucleotide <=> Deamino-NAD+. ATP + Nicotinate D-ribonucleotide <=> Diphosphate + Deamino-NAD+ (R03005, EC 2.7.7.18). Catalysed by nicotinate-nucleotide adenylyltransferase: nadD (ATCC27039_06640).
Deamino-NAD+ <=> NAD+. ATP + Deamino-NAD+ + L-Glutamine + H2O <=> AMP + Diphosphate + NAD+ + L-Glutamate (R00257, EC 6.3.5.1). Catalysed by NAD+ synthase (glutamine-hydrolysing): nadE (ATCC27039_25500).
(Z)-But-2-ene-1,2,3-tricarboxylate <=> (2S,3R)-3-Hydroxybutane-1,2,3-tricarboxylate. (2S,3R)-3-Hydroxybutane-1,2,3-tricarboxylate <=> (Z)-But-2-ene-1,2,3-tricarboxylate + H2O (R04425, EC 4.2.1.99). Catalysed by aconitate hydratase A / 2-methylisocitrate dehydratase: ATCC27039_08110.
L-Leucine <=> 4-Methyl-2-oxopentanoate. L-Leucine + 2-Oxoglutarate <=> 4-Methyl-2-oxopentanoate + L-Glutamate (R01090, EC 2.6.1.42). Catalysed by branched-chain amino acid aminotransferase: ilvE.
Oxaloacetate <=> L-Aspartate. L-Aspartate + 2-Oxoglutarate <=> Oxaloacetate + L-Glutamate (R00355, EC 2.6.1.1). Catalysed by aspartate aminotransferase: ATCC27039_01510.
Anthraniloyl-CoA <=> 2-Methylquinolin-4-ol. Anthraniloyl-CoA + 2 Malonyl-CoA <=> 2-Methylquinolin-4-ol + 3 CO2 + 3 CoA (R12049, EC 2.3.1.-). Catalysed by acyl carrier protein: ATCC27039_11050.
Indoleglycerol phosphate <=> Indole. Indoleglycerol phosphate <=> Indole + D-Glyceraldehyde 3-phosphate (R02340, EC 4.2.1.20). Catalysed by tryptophan synthase alpha chain: trpA; tryptophan synthase beta chain: ATCC27039_07050.
Acetate <=> Acetyl-CoA. ATP + Acetate + CoA <=> AMP + Diphosphate + Acetyl-CoA (R00235, EC 6.2.1.1). Catalysed by acetyl-CoA synthetase: ATCC27039_18400.
5,10-Methylenetetrahydrofolate <=> 5-Methyltetrahydrofolate. 5-Methyltetrahydrofolate + NAD+ <=> 5,10-Methylenetetrahydrofolate + NADH + H+ (R07168, EC 1.5.1.54). Catalysed by methylenetetrahydrofolate reductase (NADH): ATCC27039_12150.
2-Oxo-3-hydroxy-4-phosphobutanoate <=> O-Phospho-4-hydroxy-L-threonine. O-Phospho-4-hydroxy-L-threonine + 2-Oxoglutarate <=> 2-Oxo-3-hydroxy-4-phosphobutanoate + L-Glutamate (R05085, EC 2.6.1.52). Catalysed by phosphoserine aminotransferase: serC.
Thiamin monophosphate <=> Thiamine. Thiamin monophosphate + H2O <=> Thiamine + Orthophosphate (R02135, EC 3.1.3.100). Catalysed by ribosome biogenesis GTPase / thiamine phosphate phosphatase: rsgA (ATCC27039_15440).
L-Threonine <=> 2-Oxobutanoate. L-Threonine <=> 2-Oxobutanoate + Ammonia (R00996, EC 4.3.1.19). Catalysed by threonine dehydratase: ATCC27039_00220, ilvA (ATCC27039_27170).
Ammonia <=> L-Glutamine. ATP + L-Glutamate + Ammonia <=> ADP + Orthophosphate + L-Glutamine (R00253, EC 6.3.1.2). Catalysed by glutamine synthetase: ATCC27039_10780, ATCC27039_10840.
Very-long-chain acyl-CoA <=> Very-long-chain alpha-carboxyacyl-CoA. ATP + Very-long-chain acyl-CoA + HCO3- <=> ADP + Orthophosphate + Very-long-chain alpha-carboxyacyl-CoA (R13256, EC 6.4.1.-). Catalysed by acetyl-CoA/propionyl-CoA/long-chain acyl-CoA carboxylase, biotin carboxylase, biotin carboxyl carrier protein: bccA.
(2R)-3-Sulfolactate <=> 3-Sulfopyruvate. (2R)-3-Sulfolactate + NAD+ <=> 3-Sulfopyruvate + NADH + H+ (R07136, EC 1.1.1.37). Catalysed by malate dehydrogenase: mdh.
L-Arginine <=> L-Ornithine + Urea. L-Arginine + H2O <=> L-Ornithine + Urea (R00551, EC 3.5.3.1). Catalysed by arginase: ATCC27039_07900.
3-Oxopropanoate <=> Acetyl-CoA. 3-Oxopropanoate + CoA + NAD+ <=> Acetyl-CoA + CO2 + NADH + H+ (R00705, EC 1.2.1.18, 1.2.1.27). Catalysed by malonate-semialdehyde dehydrogenase (acetylating) / methylmalonate-semialdehyde dehydrogenase: mmsA (ATCC27039_02760).
3-Oxopropanoate <=> Acetyl-CoA. 3-Oxopropanoate + CoA + NADP+ <=> Acetyl-CoA + CO2 + NADPH + H+ (R00706, EC 1.2.1.18). Catalysed by malonate-semialdehyde dehydrogenase (acetylating) / methylmalonate-semialdehyde dehydrogenase: mmsA.
O-Phospho-L-homoserine <=> L-Threonine. O-Phospho-L-homoserine + H2O <=> L-Threonine + Orthophosphate (R01466, EC 4.2.3.1). Catalysed by threonine synthase: thrC (ATCC27039_23660).
L-Serine <=> Pyruvate. L-Serine <=> Pyruvate + Ammonia (R00220, EC 4.3.1.17, 4.3.1.19). Catalysed by L-serine dehydratase: sdaA (ATCC27039_23020); threonine dehydratase: ATCC27039_00220, ilvA.
L-Glutamate + L-Cysteine <=> gamma-L-Glutamyl-L-cysteine. ATP + L-Glutamate + L-Cysteine <=> ADP + Orthophosphate + gamma-L-Glutamyl-L-cysteine (R00894, EC 6.3.2.2). Catalysed by glutamate---cysteine ligase / carboxylate-amine ligase: ybdK (ATCC27039_02360).
UDP-2-acetamido-3-amino-2,3-dideoxy-alpha-D-glucuronate <=> UDP-2,3-diacetamido-2,3-dideoxy-alpha-D-glucuronate. Acetyl-CoA + UDP-2-acetamido-3-amino-2,3-dideoxy-alpha-D-glucuronate <=> CoA + UDP-2,3-diacetamido-2,3-dideoxy-alpha-D-glucuronate (R10100, EC 2.3.1.201). Catalysed by UDP-2-acetamido-3-amino-2,3-dideoxy-glucuronate N-acetyltransferase: ATCC27039_16550.
Decaprenol phosphate + UDP-N-acetyl-D-glucosamine <=> GlcNAc-pyrophosphoryldecaprenol. UDP-N-acetyl-D-glucosamine + Decaprenol phosphate <=> UMP + GlcNAc-pyrophosphoryldecaprenol (R12075, EC 2.7.8.35). Catalysed by UDP-GlcNAc:undecaprenyl-phosphate/decaprenyl-phosphate GlcNAc-1-phosphate transferase: rfe (ATCC27039_03240).
GlcNAc-pyrophosphoryldecaprenol + dTDP-L-rhamnose <=> Rhamnosyl-N-acetyl-glucosaminyl-decaprenyl diphosphate. dTDP-L-rhamnose + GlcNAc-pyrophosphoryldecaprenol <=> dTDP + Rhamnosyl-N-acetyl-glucosaminyl-decaprenyl diphosphate (R12077, EC 2.4.1.289). Catalysed by N-acetylglucosaminyl-diphospho-decaprenol L-rhamnosyltransferase: wbbL (ATCC27039_16580), ATCC27039_26760.
S-Adenosyl-L-methionine <=> S-Adenosyl-L-homocysteine. S-Adenosyl-L-methionine + DNA cytosine <=> S-Adenosyl-L-homocysteine + 5-Methylcytosine in DNA (R04858, EC 2.1.1.37). Catalysed by DNA (cytosine-5)-methyltransferase 1: ATCC27039_25010.
1D-myo-Inositol 3-phosphate <=> myo-Inositol. 1D-myo-Inositol 3-phosphate + H2O <=> myo-Inositol + Orthophosphate (R01187, EC 3.1.3.25). Catalysed by myo-inositol-1(or 4)-monophosphatase: ATCC27039_24120.
L-Arginine <=> Guanidinoacetate. L-Arginine + Glycine <=> L-Ornithine + Guanidinoacetate (R00565, EC 2.1.4.1). Catalysed by glycine amidinotransferase: ATCC27039_09790.
Dihydrolipoylprotein <=> Lipoylprotein. Dihydrolipoylprotein + NAD+ <=> Lipoylprotein + NADH + H+ (R03815, EC 1.8.1.4). Catalysed by dihydrolipoyl dehydrogenase: pdhD.
1-Acyl-sn-glycerol 3-phosphate <=> Phosphatidate. Phosphatidate + CoA <=> 1-Acyl-sn-glycerol 3-phosphate + Acyl-CoA (R02241, EC 2.3.1.51). Catalysed by 1-acyl-sn-glycerol-3-phosphate acyltransferase: ATCC27039_07790, ATCC27039_11980.

This pathway is Metabolic pathways - Actinomyces naeslundii.
KEGG pathway ane01100
